Pathway: Carbon fixation in photosynthetic organisms - Pandoraea pnomenusa 3kgm
KEGG pathway ppk00710
Organism: Pandoraea pnomenusa 3kgm (Prokaryotes > Bacteria > Betaproteobacteria > Pandoraea)
Projected from a reference pathway through KEGG orthologs, so not all of it need apply to this organism.
Class: Metabolism > Energy metabolism

CAM (Crassulacean acid metabolism), dark (module M00168, complete in this genome)
(1) Phosphoenolpyruvate + CO2 => Oxaloacetate. Orthophosphate + Oxaloacetate <=> H2O + Phosphoenolpyruvate + CO2 (R00345, EC 4.1.1.31). Catalysed by phosphoenolpyruvate carboxylase: U875_17475.
(2) Oxaloacetate => (S)-Malate. (S)-Malate + NAD+ <=> Oxaloacetate + NADH + H+ (R00342, EC 1.1.1.37). Catalysed by malate dehydrogenase: U875_14925.

Reductive pentose phosphate cycle (Calvin cycle) (module M00165, partly present)
(1) CO2 + D-Ribulose 1,5-bisphosphate => 3-Phospho-D-glycerate. Reaction R00024. No gene is listed for this step.
(2) 3-Phospho-D-glycerate => 3-Phospho-D-glyceroyl phosphate. ATP + 3-Phospho-D-glycerate <=> ADP + 3-Phospho-D-glyceroyl phosphate (R01512, EC 2.7.2.3). Catalysed by phosphoglycerate kinase: U875_05950.
(3) 3-Phospho-D-glyceroyl phosphate => D-Glyceraldehyde 3-phosphate. D-Glyceraldehyde 3-phosphate + Orthophosphate + NAD+ <=> 3-Phospho-D-glyceroyl phosphate + NADH + H+ (R01061, EC 1.2.1.12). Catalysed by glyceraldehyde 3-phosphate dehydrogenase (phosphorylating): gapA (U875_02310).
(4) D-Glyceraldehyde 3-phosphate <=> Glycerone phosphate (R01015, EC 5.3.1.1). Catalysed by triosephosphate isomerase (TIM): U875_15160.
(5) D-Glyceraldehyde 3-phosphate + Glycerone phosphate => D-Fructose 1,6-bisphosphate. D-Fructose 1,6-bisphosphate <=> Glycerone phosphate + D-Glyceraldehyde 3-phosphate (R01068, EC 4.1.2.13). Catalysed by fructose-bisphosphate aldolase, class II: U875_05960.
(6) D-Fructose 1,6-bisphosphate => D-Fructose 6-phosphate. D-Fructose 1,6-bisphosphate + H2O <=> D-Fructose 6-phosphate + Orthophosphate (R00762, EC 3.1.3.11). Catalysed by fructose-1,6-bisphosphatase I: U875_07000.
(7) D-Fructose 6-phosphate + D-Glyceraldehyde 3-phosphate <=> D-Erythrose 4-phosphate + D-Xylulose 5-phosphate (R01067, EC 2.2.1.1). Catalysed by transketolase: U875_02305.
(8) D-Erythrose 4-phosphate + Glycerone phosphate => Sedoheptulose 1,7-bisphosphate. Sedoheptulose 1,7-bisphosphate <=> Glycerone phosphate + D-Erythrose 4-phosphate (R01829, EC 4.1.2.13). Catalysed by fructose-bisphosphate aldolase, class II: U875_05960.
(9) From the product of step 7: D-Erythrose 4-phosphate + D-Fructose 6-phosphate => Sedoheptulose 7-phosphate + D-Glyceraldehyde 3-phosphate. Sedoheptulose 7-phosphate + D-Glyceraldehyde 3-phosphate <=> D-Erythrose 4-phosphate + D-Fructose 6-phosphate (R08575, EC 2.2.1.2). Catalysed by transaldolase: U875_13585.
(10) From the product of step 8: Sedoheptulose 1,7-bisphosphate => Sedoheptulose 7-phosphate. Reaction R01845. No gene is listed for this step.
(11) Sedoheptulose 7-phosphate + D-Glyceraldehyde 3-phosphate <=> D-Ribose 5-phosphate + D-Xylulose 5-phosphate (R01641, EC 2.2.1.1). Catalysed by transketolase: U875_02305.
(12) D-Ribose 5-phosphate <=> D-Ribulose 5-phosphate (R01056, EC 5.3.1.6). Catalysed by ribose 5-phosphate isomerase A: U875_13580.
(13) From the product of step 11: D-Xylulose 5-phosphate => D-Ribulose 5-phosphate. D-Ribulose 5-phosphate <=> D-Xylulose 5-phosphate (R01529, EC 5.1.3.1). Catalysed by ribulose-phosphate 3-epimerase: U875_01380.
(14) D-Ribulose 5-phosphate => D-Ribulose 1,5-bisphosphate. Reaction R01523. No gene is listed for this step.

Further reactions
* (S)-Malate <=> Pyruvate + CO2. (S)-Malate + NADP+ <=> Pyruvate + CO2 + NADPH + H+ (R00216, EC 1.1.1.40). Catalysed by malate dehydrogenase (oxaloacetate-decarboxylating)(NADP+): U875_02270, U875_04520, U875_24745.

Modules complete in this genome
* CAM (Crassulacean acid metabolism), dark (M00168)
